One subsystem of EMBL GEMs Prevotella oralis ATCC 33269, a genome-scale metabolic model of Prevotella oralis ATCC 33269: 5 reactions and 4 genes.
The model file names no subsystems; reactions are grouped by the subsystem or pathway that their identifiers have in BiGG, VMH, KEGG or MetaCyc, so a group may be only a fragment of its pathway.

reaction | equation | compartment | EC | gene rule | PMID
Citrate lyase | Citrate => Acetate + Oxaloacetate | cytosol | 4.1.3.6 | - | -
Fumarate reductase | 2-Demethylmenaquinol 8 + Fumarate => 2-Demethylmenaquinone 8 + Succinate | cytosol | 1.3.99.1 | - | -
Succinyl-CoA synthetase (ADP-forming) | ATP + CoA + Succinate <=> ADP + Phosphate + Succinyl-CoA | cytosol | 6.2.1.5 | sucD [WP_004368887_1] and sucC [WP_004368888_1] | -
Fumarase | Fumarate + H2O <=> L-Malate | cytosol | 4.2.1.2 | HMPREF0663_RS02425 [WP_004368530_1] | -
2 oxoglutarate decarboxylase | 2-Oxoglutarate + H+ => CO2 + Succinic semialdehyde | cytosol | 4.1.1.71 | menD [WP_004369859_1] | -

Subsystem: Citric Acid Cycle